One subsystem of Path2Models BMID000000141070, a genome-scale metabolic model of Sebaldella termitidis (strain ATCC 33386 / NCTC 11300): 6 reactions and 21 genes.
The model assigns no subsystems; reactions are grouped by the KEGG pathway of their KEGG reaction, so a group may be only a fragment of its pathway. Arrows are two-way because the pipeline did not curate directions.

1. UDP-N-acetylmuramoyl-L-alanine:D-glutamate ligase(ADP-forming), EC 6.3.2.9
   H(+) + ADP + phosphate + UDP-N-acetylmuramoyl-L-alanyl-D-glutamate(4-) ⇌ UDP-N-acetylmuramoyl-L-alaninate(3-) + ATP + D-glutamate  (intracellular)
   Genes: Sterm_0158 or MetaCyc_GHLD_164_MONOMER

2. glutamate racemase, EC 5.1.1.3
   L-glutamate ⇌ D-glutamate  (intracellular)
   Genes: Sterm_3675 or MetaCyc_GHLD_3711_MONOMER

3. UDP-N-acetylmuramate:L-alanine ligase (ADP-forming), EC 6.3.2.8
   H(+) + UDP-N-acetylmuramoyl-L-alaninate(3-) + ADP + phosphate ⇌ ATP + L-alanine zwitterion + UDP-N-acetyl-alpha-D-muramate  (intracellular)
   Genes: Sterm_0161 or MetaCyc_GHLD_167_MONOMER

4. L-Glutamine amidohydrolase, EC 1.4.1.13, 1.4.7.1, 3.5.1.2, 3.5.1.38, 4.3.3.6, 6.3.5.4, 6.3.5.5
   H2O + L-glutamine zwitterion ⇌ NH4(+) + L-glutamate  (intracellular)
   Genes: Sterm_2341 or MetaCyc_GHLD_800_MONOMER or MetaCyc_GHLD_2349_MONOMER or MetaCyc_GHLD_2681_MONOMER or MetaCyc_GHLD_2682_MONOMER or MetaCyc_GHLD_380_MONOMER or MetaCyc_GHLD_2350_MONOMER

5. L-Glutamate:NADP+ oxidoreductase (deaminating), EC 1.4.1.13, 1.4.1.2, 1.4.1.3, 1.4.1.4
   H2O + NADP(+) + L-glutamate ⇌ H(+) + NH4(+) + 2-oxoglutarate + NADPH  (intracellular)
   Genes: Sterm_0271 or Sterm_0257 or Sterm_0793 or Sterm_2238 or Sterm_2339 or Sterm_2340 or Sterm_3378 or MetaCyc_GHLD_800_MONOMER or MetaCyc_GHLD_2349_MONOMER

6. L-glutamate:NAD+ oxidoreductase (deaminating), EC 1.4.1.2, 1.4.1.3, 1.4.1.4
   H2O + NAD(+) + L-glutamate ⇌ H(+) + NADH(2-) + NH4(+) + 2-oxoglutarate  (intracellular)
   Genes: Sterm_0271 or Sterm_0257 or Sterm_0793 or Sterm_2238 or Sterm_2339 or Sterm_2340 or Sterm_3378 or MetaCyc_GHLD_277_MONOMER

Subsystem: D-Glutamine and D-glutamate metabolism